Pathway: Metabolic pathways - Mumia sp. ZJ1417 (part 7 of 8)
KEGG pathway muz01100
Organism: Mumia sp. ZJ1417 (Prokaryotes > Bacteria > Actinomycetota > Mumia)
Genes are placed on KEGG's reference pathway by orthology. The organism may not use every step.

Further reactions
- Inositol 1-phosphate <=> myo-Inositol. Inositol 1-phosphate + H2O <=> myo-Inositol + Orthophosphate (R01185, EC 3.1.3.25). Catalysed by myo-inositol-1(or 4)-monophosphatase: H4N58_11245.
- myo-Inositol <=> 2,4,6/3,5-Pentahydroxycyclohexanone. myo-Inositol + NAD+ <=> 2,4,6/3,5-Pentahydroxycyclohexanone + NADH + H+ (R01183, EC 1.1.1.18). Catalysed by myo-inositol 2-dehydrogenase / D-chiro-inositol 1-dehydrogenase: H4N58_07685, H4N58_07690.
- 2,4,6/3,5-Pentahydroxycyclohexanone <=> 3D-3,5/4-Trihydroxycyclohexane-1,2-dione. 2,4,6/3,5-Pentahydroxycyclohexanone <=> 3D-3,5/4-Trihydroxycyclohexane-1,2-dione + H2O (R02782, EC 4.2.1.44). Catalysed by inosose dehydratase: H4N58_07640.
- 3D-3,5/4-Trihydroxycyclohexane-1,2-dione <=> 5-Deoxy-D-glucuronate. 3D-3,5/4-Trihydroxycyclohexane-1,2-dione + H2O <=> 5-Deoxy-D-glucuronate (R08603, EC 3.7.1.22). Catalysed by 3D-(3,5/4)-trihydroxycyclohexane-1,2-dione acylhydrolase (decyclizing): iolD (H4N58_07660).
- 5-Deoxy-D-glucuronate <=> 2-Deoxy-5-keto-D-gluconic acid (R08503, EC 5.3.1.30). Catalysed by 5-deoxy-glucuronate isomerase: iolB (H4N58_07655).
- 1-Phosphatidyl-D-myo-inositol <=> Phosphatidyl-myo-inositol monomannoside. GDP-D-mannose + 1-Phosphatidyl-D-myo-inositol <=> GDP + Phosphatidyl-myo-inositol monomannoside (R12038, EC 2.4.1.345). Catalysed by phosphatidyl-myo-inositol alpha-mannosyltransferase: H4N58_08875.
- Menaquinone <=> Menaquinol. Menaquinone + H+ + NADH <=> Menaquinol + NAD+ (R02964, EC 1.6.5.2). Catalysed by NAD(P)H dehydrogenase (quinone): H4N58_00355, H4N58_19510.
- 4-Hydroxybenzoate <=> 4-Hydroxybenzaldehyde. 4-Hydroxybenzaldehyde + NAD+ + H2O <=> 4-Hydroxybenzoate + NADH + H+ (R01293, EC 1.2.1.28). Catalysed by benzaldehyde dehydrogenase (NAD): H4N58_00635.
- 4-Hydroxybenzoate <=> 3,4-Dihydroxybenzoate. 4-Hydroxybenzoate + Oxygen + NADPH + H+ <=> 3,4-Dihydroxybenzoate + NADP+ + H2O (R01298, EC 1.14.13.2). Catalysed by p-hydroxybenzoate 3-monooxygenase: H4N58_00565.
- 2-Polyprenyl-6-methoxy-1,4-benzoquinone <=> 2-Polyprenyl-3-methyl-6-methoxy-1,4-benzoquinone. 2-Polyprenyl-6-methoxy-1,4-benzoquinone + S-Adenosyl-L-methionine <=> 2-Polyprenyl-3-methyl-6-methoxy-1,4-benzoquinone + S-Adenosyl-L-homocysteine (R08774). Catalysed by demethylmenaquinone methyltransferase / 2-methoxy-6-polyprenyl-1,4-benzoquinol methylase: H4N58_17040.
- Links Ubiquinol and Ubiquinone. 2 Ubiquinol + Oxygen + 4 H+ <=> 2 Ubiquinone + 2 H2O + 4 H+ (R11325, EC 7.1.1.7). Catalysed by cytochrome bd ubiquinol oxidase subunit I: H4N58_12945; cytochrome bd ubiquinol oxidase subunit II: cydB (H4N58_12940).
- L-Homocysteine <=> L-Methionine. S-Methyl-L-methionine + L-Homocysteine <=> 2 L-Methionine (R11063, EC 2.1.1.10). Catalysed by homocysteine S-methyltransferase: mmuM (H4N58_06875).
- meso-2,6-Diaminoheptanedioate <=> UDP-N-acetylmuramoyl-L-alanyl-gamma-D-glutamyl-meso-2,6-diaminopimelate. ATP + UDP-N-acetylmuramoyl-L-alanyl-D-glutamate + meso-2,6-Diaminoheptanedioate <=> ADP + Orthophosphate + UDP-N-acetylmuramoyl-L-alanyl-gamma-D-glutamyl-meso-2,6-diaminopimelate (R02788, EC 6.3.2.13). Catalysed by UDP-N-acetylmuramoyl-L-alanyl-D-glutamate--2,6-diaminopimelate ligase: H4N58_07845.
- UDP-N-acetylmuramoyl-L-alanyl-gamma-D-glutamyl-meso-2,6-diaminopimelate <=> UDP-N-acetylmuramoyl-L-alanyl-D-glutamyl-6-carboxy-L-lysyl-D-alanyl-D-alanine. ATP + UDP-N-acetylmuramoyl-L-alanyl-gamma-D-glutamyl-meso-2,6-diaminopimelate + D-Alanyl-D-alanine <=> ADP + Orthophosphate + UDP-N-acetylmuramoyl-L-alanyl-D-glutamyl-6-carboxy-L-lysyl-D-alanyl-D-alanine (R04617, EC 6.3.2.10). Catalysed by UDP-N-acetylmuramoyl-tripeptide--D-alanyl-D-alanine ligase: murF (H4N58_07850).
- UDP-N-acetylmuramoyl-L-alanyl-D-glutamyl-6-carboxy-L-lysyl-D-alanyl-D-alanine <=> Undecaprenyl-diphospho-N-acetylmuramoyl-L-alanyl-D-glutamyl-meso-2,6-diaminopimeloyl-D-alanyl-D-alanine. UDP-N-acetylmuramoyl-L-alanyl-D-glutamyl-6-carboxy-L-lysyl-D-alanyl-D-alanine + di-trans,poly-cis-Undecaprenyl phosphate <=> UMP + Undecaprenyl-diphospho-N-acetylmuramoyl-L-alanyl-D-glutamyl-meso-2,6-diaminopimeloyl-D-alanyl-D-alanine (R05630, EC 2.7.8.13). Catalysed by phospho-N-acetylmuramoyl-pentapeptide-transferase: H4N58_07855.
- Undecaprenyl-diphospho-N-acetylmuramoyl-L-alanyl-D-glutamyl-meso-2,6-diaminopimeloyl-D-alanyl-D-alanine <=> Undecaprenyl-diphospho-N-acetylmuramoyl-(N-acetylglucosamine)-L-alanyl-D-glutamyl-meso-2,6-diaminopimeloyl-D-alanyl-D-alanine. Undecaprenyl-diphospho-N-acetylmuramoyl-L-alanyl-D-glutamyl-meso-2,6-diaminopimeloyl-D-alanyl-D-alanine + UDP-N-acetyl-alpha-D-glucosamine <=> Undecaprenyl-diphospho-N-acetylmuramoyl-(N-acetylglucosamine)-L-alanyl-D-glutamyl-meso-2,6-diaminopimeloyl-D-alanyl-D-alanine + UDP (R05032, EC 2.4.1.227). Catalysed by UDP-N-acetylglucosamine--N-acetylmuramyl-(pentapeptide) pyrophosphoryl-undecaprenol N-acetylglucosamine transferase: murG (H4N58_07870).
- Sucrose <=> D-Glucose + D-Fructose. Sucrose + H2O <=> D-Fructose + D-Glucose (R00801, EC 3.2.1.20). Catalysed by alpha-glucosidase: H4N58_03795, H4N58_06675.
- UDP-glucose <=> alpha,alpha'-Trehalose 6-phosphate. UDP-glucose + alpha-D-Glucose 6-phosphate <=> UDP + alpha,alpha'-Trehalose 6-phosphate (R02737, EC 2.4.1.15). Catalysed by trehalose 6-phosphate synthase: H4N58_03410.
- alpha,alpha'-Trehalose 6-phosphate <=> alpha,alpha-Trehalose. alpha,alpha'-Trehalose 6-phosphate + H2O <=> alpha,alpha-Trehalose + Orthophosphate (R02778, EC 3.1.3.12). Catalysed by trehalose 6-phosphate phosphatase: otsB (H4N58_03440).
- Cellobiose <=> D-Glucose. Cellobiose + H2O <=> 2 D-Glucose (R00306, EC 3.2.1.21). Catalysed by beta-glucosidase: H4N58_05665, H4N58_13140, H4N58_14455, H4N58_18955; beta-glucosidase: H4N58_18235, H4N58_19000.
- Cellodextrin <=> Cellobiose. Cellodextrin + (n-2) H2O <=> (n-2) D-Glucose + Cellobiose (R02887, EC 3.2.1.21). Catalysed by beta-glucosidase: H4N58_05665, H4N58_13140, H4N58_14455, H4N58_18955; beta-glucosidase: H4N58_18235, H4N58_19000.
- beta-D-Glucoside <=> D-Glucose. beta-D-Glucoside + H2O <=> D-Glucose + ROH (R03527, EC 3.2.1.21). Catalysed by beta-glucosidase: H4N58_05665, H4N58_13140, H4N58_14455, H4N58_18955; beta-glucosidase: H4N58_18235, H4N58_19000.
- D-Glucuronolactone <=> D-Glucarate. D-Glucuronolactone + NAD+ + 2 H2O <=> D-Glucarate + NADH + H+ (R02957, EC 1.2.1.3). Catalysed by aldehyde dehydrogenase (NAD+): H4N58_15830.
- L-Xylulose <=> L-Xylulose 1-phosphate. ATP + L-Xylulose <=> ADP + L-Xylulose 1-phosphate (R01902, EC 2.7.1.5). Catalysed by rhamnulokinase: H4N58_19665.
- O-Succinyl-L-homoserine <=> 2-Oxobutanoate. O-Succinyl-L-homoserine + H2O <=> 2-Oxobutanoate + Succinate + Ammonia (R00999, EC 2.5.1.48). Catalysed by cystathionine gamma-synthase: H4N58_04440, H4N58_06970.
- O-Succinyl-L-homoserine <=> L-Homocysteine. O-Succinyl-L-homoserine + Hydrogen sulfide <=> L-Homocysteine + Succinate (R01288, EC 2.5.1.48). Catalysed by cystathionine gamma-synthase: H4N58_04440, H4N58_06970.
- Indole-3-acetaldehyde <=> Indole-3-acetate. Indole-3-acetaldehyde + NAD+ + H2O <=> Indole-3-acetate + NADH + H+ (R02678, EC 1.2.1.3). Catalysed by aldehyde dehydrogenase (NAD+): H4N58_15830.
- (Indol-3-yl)acetamide <=> Indole-3-acetate. (Indol-3-yl)acetamide + H2O <=> Indole-3-acetate + Ammonia (R03096, EC 3.5.1.4). Catalysed by amidase: H4N58_05115, H4N58_08565, H4N58_13545.
- Phenylacetyl-CoA <=> Phenylacetic acid. Phenylacetyl-CoA + H2O <=> Phenylacetic acid + CoA (R09840, EC 3.1.2.-). Catalysed by acyl-CoA thioesterase: paaI (H4N58_00280).
- 3-Oxoadipyl-CoA <=> 3-Oxoadipate. Succinyl-CoA + 3-Oxoadipate <=> Succinate + 3-Oxoadipyl-CoA (R02990, EC 2.8.3.6). Catalysed by 3-oxoadipate CoA-transferase, alpha subunit: H4N58_00600; 3-oxoadipate CoA-transferase, beta subunit: H4N58_00605.
- L-Formylkynurenine <=> Formylanthranilate. L-Formylkynurenine + H2O <=> Formylanthranilate + L-Alanine (R03936, EC 3.7.1.3). Catalysed by kynureninase: kynU.
- Anthranilate <=> L-Kynurenine. L-Kynurenine + H2O <=> Anthranilate + L-Alanine (R00987, EC 3.7.1.3). Catalysed by kynureninase: kynU.
- 3-Hydroxyanthranilate <=> Cinnavalininate. 2 3-Hydroxyanthranilate + 4 Oxygen <=> Cinnavalininate + 2 Superoxide + 2 Hydrogen peroxide + 2 H+ (R02670, EC 1.11.1.21, 1.11.1.6). Catalysed by catalase: H4N58_04225, H4N58_12110; catalase-peroxidase: katG.
- Nicotinate D-ribonucleotide <=> Nicotinate. Nicotinate D-ribonucleotide + Diphosphate + ADP + Orthophosphate <=> Nicotinate + 5-Phospho-alpha-D-ribose 1-diphosphate + ATP + H2O + H+ (R01724, EC 6.3.4.21). Catalysed by nicotinate phosphoribosyltransferase: H4N58_15025.
- Nicotinate <=> Nicotinamide. Nicotinamide + H2O <=> Nicotinate + Ammonia (R01268, EC 3.5.1.19). Catalysed by nicotinamidase/pyrazinamidase: H4N58_15030.
- Nicotinate D-ribonucleotide <=> Deamino-NAD+. Deamino-NAD+ + H2O <=> AMP + Nicotinate D-ribonucleotide (R03004, EC 3.6.1.22). Catalysed by NAD+ diphosphatase: nudC (H4N58_05255).
- Nicotinate D-ribonucleotide <=> Nicotinate D-ribonucleoside. Nicotinate D-ribonucleotide + H2O <=> Nicotinate D-ribonucleoside + Orthophosphate (R03346, EC 3.1.3.5). Catalysed by 5'-nucleotidase: H4N58_00310, H4N58_00315; 5'-nucleotidase: H4N58_03865.
- Nicotinate D-ribonucleoside <=> Nicotinate. Nicotinate D-ribonucleoside + Orthophosphate <=> Nicotinate + alpha-D-Ribose 1-phosphate + H+ (R02295, EC 2.4.2.1). Catalysed by purine-nucleoside phosphorylase: H4N58_00345, H4N58_15780.
- NAD+ <=> NADP+. ATP + NAD+ <=> ADP + NADP+ (R00104, EC 2.7.1.23). Catalysed by NAD+ kinase: H4N58_09405.
- NAD+ <=> NADP+. NADPH + NAD+ + H+ <=> NADP+ + NADH + H+ (R13176, EC 7.1.1.1). Catalysed by proton-translocating NAD(P)+ transhydrogenase subunit alpha: H4N58_01250; proton-translocating NAD(P)+ transhydrogenase subunit beta: pntB (H4N58_01245).
- dGDP <=> dGTP. dGTP + Pyruvate <=> dGDP + Phosphoenolpyruvate (R01858, EC 2.7.1.40). Catalysed by pyruvate kinase: pyk.
- dGDP <=> dGMP. ATP + dGMP <=> ADP + dGDP (R02090, EC 2.7.4.8). Catalysed by guanylate kinase: gmk.
- dCDP <=> dCMP. ATP + dCMP <=> ADP + dCDP (R01665, EC 2.7.4.25). Catalysed by CMP/dCMP kinase: H4N58_09475.
- Links Enzyme N6-(lipoyl)lysine + 4-Methyl-2-oxopentanoate and [Dihydrolipoyllysine-residue (2-methylpropanoyl)transferase] S-(3-methylbutanoyl)dihydrolipoyllysine. 4-Methyl-2-oxopentanoate + Enzyme N6-(lipoyl)lysine <=> [Dihydrolipoyllysine-residue (2-methylpropanoyl)transferase] S-(3-methylbutanoyl)dihydrolipoyllysine + CO2 (R01702, EC 1.2.4.4). Catalysed by 2-oxoisovalerate dehydrogenase E1 component subunit alpha: pdhA; 2-oxoisovalerate dehydrogenase E1 component subunit beta: H4N58_18700.
- L-Alanine <=> Pyruvate. L-Alanine + NAD+ + H2O <=> Pyruvate + Ammonia + NADH + H+ (R00396, EC 1.4.1.1). Catalysed by alanine dehydrogenase: ald (H4N58_09435).
- L-Alanine <=> D-Alanine (R00401, EC 5.1.1.1). Catalysed by alanine racemase: alr (H4N58_16335).
- L-Citrulline <=> L-Arginine. L-Arginine + H2O <=> L-Citrulline + Ammonia (R00552, EC 3.5.3.6). Catalysed by arginine deiminase: H4N58_01035, H4N58_12190.
- 4-Guanidinobutanamide <=> 4-Guanidinobutanoate. 4-Guanidinobutanamide + H2O <=> 4-Guanidinobutanoate + Ammonia (R03180, EC 3.5.1.4). Catalysed by amidase: H4N58_05115, H4N58_08565, H4N58_13545.
- D-Arginine <=> 5-Guanidino-2-oxopentanoate. D-Arginine + H2O + Oxygen <=> 5-Guanidino-2-oxopentanoate + Ammonia + Hydrogen peroxide (R02923, EC 1.4.3.3). Catalysed by D-amino-acid oxidase: H4N58_05990.
- Indole <=> L-Tryptophan. L-Serine + Indole <=> L-Tryptophan + H2O (R00674, EC 4.2.1.20). Catalysed by tryptophan synthase alpha chain: H4N58_08060; tryptophan synthase beta chain: trpB; tryptophan synthase beta chain: H4N58_06440.
- 3-Dehydroshikimate <=> Shikimate. Shikimate + NAD+ <=> 3-Dehydroshikimate + NADH + H+ (R06847, EC 1.1.1.24). Catalysed by quinate/shikimate dehydrogenase (NAD+): H4N58_14735.
- Pyridoxal phosphate <=> Pyridoxamine phosphate. Pyridoxamine phosphate + H2O + Oxygen <=> Pyridoxal phosphate + Ammonia + Hydrogen peroxide (R00277, EC 1.4.3.5). Catalysed by pyridoxamine 5'-phosphate oxidase: pdxH, H4N58_17905.
- Pyridoxamine phosphate <=> Pyridoxamine. ATP + Pyridoxamine <=> ADP + Pyridoxamine phosphate (R02493, EC 2.7.1.35). Catalysed by pyridoxine kinase: pdxY.
- D-Gluconic acid <=> 6-Phospho-D-gluconate. ATP + D-Gluconic acid <=> ADP + 6-Phospho-D-gluconate (R01737, EC 2.7.1.12). Catalysed by gluconokinase: H4N58_12710.
- Thiamine <=> 5-(2-Hydroxyethyl)-4-methylthiazole + 4-Amino-5-hydroxymethyl-2-methylpyrimidine. Thiamine + H2O <=> 4-Amino-5-hydroxymethyl-2-methylpyrimidine + 5-(2-Hydroxyethyl)-4-methylthiazole + H+ (R02133, EC 3.5.99.2). Catalysed by thiaminase (transcriptional activator TenA): H4N58_13185.
- 4-Amino-5-aminomethyl-2-methylpyrimidine <=> 4-Amino-5-hydroxymethyl-2-methylpyrimidine. 4-Amino-5-aminomethyl-2-methylpyrimidine + H2O <=> 4-Amino-5-hydroxymethyl-2-methylpyrimidine + Ammonia (R09993, EC 3.5.99.2). Catalysed by thiaminase (transcriptional activator TenA): H4N58_13185.
- Tryptamine <=> Indole-3-acetaldehyde. Tryptamine + H2O + Oxygen <=> Indole-3-acetaldehyde + Ammonia + Hydrogen peroxide (R02173, EC 1.4.3.4). Catalysed by monoamine oxidase: H4N58_01735.
- Androstenedione <=> Androsta-1,4-diene-3,17-dione. Androstenedione + Acceptor <=> Androsta-1,4-diene-3,17-dione + Reduced acceptor (R09884, EC 1.3.99.4). Catalysed by 3-oxosteroid 1-dehydrogenase: H4N58_14260.
- 5-Methylbarbiturate <=> 3-Oxo-3-ureidoisobutyrate. 5-Methylbarbiturate + H2O <=> 3-Oxo-3-ureidoisobutyrate (R10777, EC 3.5.2.1). Catalysed by barbiturase: H4N58_05180.
- Thymine <=> Thymidine. Thymidine + Orthophosphate <=> Thymine + 2-Deoxy-D-ribose 1-phosphate (R01570, EC 2.4.2.4). Catalysed by thymidine phosphorylase: H4N58_15860.
- Thymidine <=> dTMP. ATP + Thymidine <=> ADP + dTMP (R01567, EC 2.7.1.21). Catalysed by thymidine kinase: H4N58_08360.
- dTTP <=> dTMP. dTTP + H2O <=> dTMP + Diphosphate (R11323, EC 3.6.1.-). Catalysed by nucleoside triphosphate pyrophosphatase: maf.
- Thymidine <=> dTMP. dTMP + H2O <=> Thymidine + Orthophosphate (R01569, EC 3.1.3.5). Catalysed by 5'-nucleotidase: H4N58_00310, H4N58_00315; 5'-nucleotidase: H4N58_03865.
- Pimeloyl-CoA <=> 6-Carboxyhex-2-enoyl-CoA. Pimeloyl-CoA + NAD+ <=> 6-Carboxyhex-2-enoyl-CoA + NADH + H+ (R05311, EC 1.3.1.62). Catalysed by pimeloyl-CoA dehydrogenase large subunit: H4N58_00495; pimeloyl-CoA dehydrogenase small subunit: H4N58_00500.
- 3-Hydroxypimeloyl-CoA <=> 3-Oxopimeloyl-CoA. 3-Hydroxypimeloyl-CoA + NAD+ <=> 3-Oxopimeloyl-CoA + NADH + H+ (R05305, EC 1.1.1.35). Catalysed by 3-hydroxyacyl-CoA dehydrogenase / enoyl-CoA hydratase / 3-hydroxybutyryl-CoA epimerase: H4N58_03155, H4N58_19105.
- 3-Oxopimeloyl-CoA <=> Glutaryl-CoA. 3-Oxopimeloyl-CoA + CoA <=> Glutaryl-CoA + Acetyl-CoA (R05586, EC 2.3.1.16). Catalysed by acetyl-CoA acyltransferase: H4N58_19865.
- Biotin <=> Biotinyl-5'-AMP. ATP + Biotin <=> Diphosphate + Biotinyl-5'-AMP (R01074, EC 6.3.4.15). Catalysed by BirA family transcriptional regulator, biotin operon repressor / biotin---[acetyl-CoA-carboxylase] ligase: H4N58_15635.
- Biotinyl-5'-AMP <=> Holo-[carboxylase]. Biotinyl-5'-AMP + Apo-[carboxylase] <=> AMP + Holo-[carboxylase] (R05145, EC 6.3.4.15). Catalysed by BirA family transcriptional regulator, biotin operon repressor / biotin---[acetyl-CoA-carboxylase] ligase: H4N58_15635.
- Allantoate <=> (S)-Ureidoglycine. Allantoate + H2O <=> (S)-Ureidoglycine + Ammonia + CO2 (R02423, EC 3.5.3.9). Catalysed by allantoate deiminase: H4N58_17060.
- Urea <=> HCO3-. Urea + 2 H2O <=> HCO3- + 2 Ammonia (R13420, EC 3.5.1.5). Catalysed by urease subunit alpha: ureC (H4N58_18375); urease subunit beta: ureB (H4N58_18380); urease subunit gamma: ureA (H4N58_18390).
- HCO3- <=> CO2. HCO3- + H+ <=> CO2 + H2O (R10092, EC 4.2.1.1). Catalysed by carbonic anhydrase: H4N58_08310.
- (S)-Ureidoglycine <=> Glycine. (S)-Ureidoglycine + Glyoxylate <=> Glycine + Oxalureate (R10908, EC 2.6.1.112). Catalysed by (S)-ureidoglycine---glyoxylate transaminase: H4N58_17055.
- alpha-Maltose 1-phosphate <=> Amylose. alpha-Maltose 1-phosphate + Amylose(n) <=> Orthophosphate + Amylose(n+2) (R09994, EC 2.4.99.16). Catalysed by starch synthase (maltosyl-transferring): H4N58_13495.
- Starch <=> alpha-D-Glucose. Starch + H2O <=> D-Glucose + Starch (R01790, EC 3.2.1.3). Catalysed by glucoamylase: H4N58_14290.
- Starch <=> Dextrin. Starch <=> Dextrin + Maltose (R02112, EC 3.2.1.1). Catalysed by maltose alpha-D-glucosyltransferase / alpha-amylase: treS (H4N58_13505).
- Maltodextrin <=> Maltose. Maltodextrin + H2O <=> Maltose (R11262, EC 3.2.1.1). Catalysed by maltose alpha-D-glucosyltransferase / alpha-amylase: treS.
- Maltose <=> D-Glucose. Maltose + H2O <=> 2 D-Glucose (R00028, EC 3.2.1.20). Catalysed by alpha-glucosidase: H4N58_03795, H4N58_06675.
- Maltose <=> alpha,alpha-Trehalose (R01557, EC 5.4.99.16). Catalysed by maltose alpha-D-glucosyltransferase / alpha-amylase: treS.
- Maltose <=> alpha-Maltose 1-phosphate. ATP + Maltose <=> ADP + alpha-Maltose 1-phosphate (R09945, EC 2.7.1.175). Catalysed by maltokinase: H4N58_11560, H4N58_13510.
- 4a-Hydroxytetrahydrobiopterin <=> Dihydrobiopterin. 4a-Hydroxytetrahydrobiopterin <=> Dihydrobiopterin + H2O (R04734, EC 4.2.1.96). Catalysed by 4a-hydroxytetrahydrobiopterin dehydratase: H4N58_04780, H4N58_19970.
- Tetrahydrobiopterin <=> 7,8-Dihydrobiopterin. Tetrahydrobiopterin + NADP+ <=> 7,8-Dihydrobiopterin + NADPH + H+ (R11765, EC 1.5.1.3). Catalysed by dihydrofolate reductase: H4N58_12245.
- L-Ornithine <=> L-Proline. L-Ornithine <=> L-Proline + Ammonia (R00671, EC 4.3.1.12). Catalysed by ornithine cyclodeaminase: H4N58_03095.
- Naringenin 7-O-beta-D-glucoside <=> Naringin. Naringin + H2O <=> Naringenin 7-O-beta-D-glucoside + beta-L-Rhamnose (R13064, EC 3.2.1.40). Catalysed by alpha-L-rhamnosidase: H4N58_11570, H4N58_13615, H4N58_14180, H4N58_19650.
- Naringenin <=> Naringenin 7-O-beta-D-glucoside. Naringenin 7-O-beta-D-glucoside + H2O <=> Naringenin + beta-D-Glucose (R13081, EC 3.2.1.21). Catalysed by beta-glucosidase: H4N58_05665, H4N58_13140, H4N58_14455, H4N58_18955; beta-glucosidase: H4N58_18235, H4N58_19000.
- Tyramine <=> 4-Hydroxyphenylacetaldehyde. Tyramine + H2O + Oxygen <=> 4-Hydroxyphenylacetaldehyde + Ammonia + Hydrogen peroxide (R02382, EC 1.4.3.21, 1.4.3.4). Catalysed by monoamine oxidase: H4N58_01735; primary-amine oxidase: H4N58_05375.
- 1,3-Diaminopropane <=> 3-Aminopropanal. 1,3-Diaminopropane + Oxygen + H2O <=> 3-Aminopropanal + Ammonia + Hydrogen peroxide (R03139, EC 1.4.3.21). Catalysed by primary-amine oxidase: H4N58_05375.
- (S)-4-Hydroxymandelonitrile <=> Dhurrin. Dhurrin + H2O <=> (S)-4-Hydroxymandelonitrile + beta-D-Glucose (R10035, EC 3.2.1.21). Catalysed by beta-glucosidase: H4N58_05665, H4N58_13140, H4N58_14455, H4N58_18955; beta-glucosidase: H4N58_18235, H4N58_19000.
- Sphinganine 1-phosphate <=> Ethanolamine phosphate. Sphinganine 1-phosphate <=> Ethanolamine phosphate + Hexadecanal (R02464, EC 4.1.2.27). Catalysed by sphinganine-1-phosphate aldolase: H4N58_11325.
- Reduced FMN <=> FMN. Reduced FMN + NADP+ <=> FMN + NADPH + H+ (R05706, EC 1.5.1.38). Catalysed by FMN reductase: H4N58_06575, H4N58_11380.
- D-Galacturonate <=> D-Galactaro-1,5-lactone. D-Galacturonate + NAD+ <=> D-Galactaro-1,5-lactone + NADH + H+ (R10841, EC 1.1.1.203). Catalysed by uronate dehydrogenase: H4N58_15785.
- Dopamine <=> 3,4-Dihydroxyphenylacetaldehyde. Dopamine + H2O + Oxygen <=> 3,4-Dihydroxyphenylacetaldehyde + Ammonia + Hydrogen peroxide (R04300, EC 1.4.3.21, 1.4.3.4). Catalysed by monoamine oxidase: H4N58_01735; primary-amine oxidase: H4N58_05375.
- 3-Methoxytyramine <=> 3-Methoxy-4-hydroxyphenylacetaldehyde. 3-Methoxytyramine + H2O + Oxygen <=> 3-Methoxy-4-hydroxyphenylacetaldehyde + Hydrogen peroxide + Ammonia (R04890, EC 1.4.3.4). Catalysed by monoamine oxidase: H4N58_01735.
- 5-Oxoproline <=> L-Glutamate. ATP + 5-Oxoproline + 2 H2O <=> ADP + Orthophosphate + L-Glutamate (R00251, EC 3.5.2.9). Catalysed by 5-oxoprolinase (ATP-hydrolysing) subunit A: H4N58_06100.
- Propanoate <=> Propanoyl-CoA. ATP + Propanoate + CoA <=> AMP + Diphosphate + Propanoyl-CoA (R00925, EC 6.2.1.1). Catalysed by acetyl-CoA synthetase: acs.
- Propanoate <=> Propanoyl phosphate. ATP + Propanoate <=> ADP + Propanoyl phosphate (R01353, EC 2.7.2.1). Catalysed by acetate kinase: H4N58_05010.
- D-Tagatose 6-phosphate <=> D-Tagatose 1,6-bisphosphate. D-Tagatose 6-phosphate + ATP <=> D-Tagatose 1,6-bisphosphate + ADP (R03236, EC 2.7.1.11). Catalysed by 6-phosphofructokinase 1: H4N58_18725; ATP-dependent phosphofructokinase / diphosphate-dependent phosphofructokinase: H4N58_07725.
- D-Tagatose 6-phosphate <=> D-Tagatose 1,6-bisphosphate. CTP + D-Tagatose 6-phosphate <=> CDP + D-Tagatose 1,6-bisphosphate (R03237, EC 2.7.1.11). Catalysed by 6-phosphofructokinase 1: H4N58_18725.
- D-Tagatose 6-phosphate <=> D-Tagatose 1,6-bisphosphate. UTP + D-Tagatose 6-phosphate <=> UDP + D-Tagatose 1,6-bisphosphate (R03238, EC 2.7.1.11). Catalysed by 6-phosphofructokinase 1: H4N58_18725.
- D-Tagatose 6-phosphate <=> D-Tagatose 1,6-bisphosphate. ITP + D-Tagatose 6-phosphate <=> IDP + D-Tagatose 1,6-bisphosphate (R03239, EC 2.7.1.11). Catalysed by 6-phosphofructokinase 1: H4N58_18725.
- myo-Inositol 4-phosphate <=> myo-Inositol. myo-Inositol 4-phosphate + H2O <=> myo-Inositol + Orthophosphate (R01186, EC 3.1.3.25). Catalysed by myo-inositol-1(or 4)-monophosphatase: H4N58_11245.
- 4-Aminobutyraldehyde <=> 4-Aminobutanoate. 4-Aminobutyraldehyde + NADP+ + H2O <=> 4-Aminobutanoate + NADPH + H+ (R01986, EC 1.2.1.3). Catalysed by aldehyde dehydrogenase (NAD+): H4N58_15830.
- 4-Aminobutyraldehyde <=> 4-Aminobutanoate. 4-Aminobutyraldehyde + NAD+ + H2O <=> 4-Aminobutanoate + NADH + H+ (R02549, EC 1.2.1.3). Catalysed by aldehyde dehydrogenase (NAD+): H4N58_15830.
- N-Methylputrescine <=> 1-Methylpyrrolinium. N-Methylputrescine + Oxygen + H+ <=> 1-Methylpyrrolinium + Hydrogen peroxide + Ammonia (R04027, EC 1.4.3.21). Catalysed by primary-amine oxidase: H4N58_05375.
- L-Noradrenaline <=> 3,4-Dihydroxymandelaldehyde. L-Noradrenaline + H2O + Oxygen <=> 3,4-Dihydroxymandelaldehyde + Ammonia + Hydrogen peroxide (R02532, EC 1.4.3.4). Catalysed by monoamine oxidase: H4N58_01735.
- 3,4-Dihydroxymandelaldehyde <=> L-Adrenaline. L-Adrenaline + H2O + Oxygen <=> 3,4-Dihydroxymandelaldehyde + Methylamine + Hydrogen peroxide (R02919, EC 1.4.3.4). Catalysed by monoamine oxidase: H4N58_01735.
- L-Metanephrine <=> 3-Methoxy-4-hydroxyphenylglycolaldehyde. L-Metanephrine + H2O + Oxygen <=> 3-Methoxy-4-hydroxyphenylglycolaldehyde + Hydrogen peroxide + Methylamine (R04894, EC 1.4.3.4). Catalysed by monoamine oxidase: H4N58_01735.
- 3,4-Dihydroxymandelaldehyde <=> 3,4-Dihydroxyphenylethyleneglycol. 3,4-Dihydroxyphenylethyleneglycol + NAD+ <=> 3,4-Dihydroxymandelaldehyde + NADH + H+ (R04880, EC 1.1.1.1). Catalysed by alcohol dehydrogenase, propanol-preferring: H4N58_02110, H4N58_10910.
- L-Normetanephrine <=> 3-Methoxy-4-hydroxyphenylglycolaldehyde. L-Normetanephrine + H2O + Oxygen <=> 3-Methoxy-4-hydroxyphenylglycolaldehyde + Ammonia + Hydrogen peroxide (R04893, EC 1.4.3.4). Catalysed by monoamine oxidase: H4N58_01735.
- N-Methylhydantoin <=> N-Carbamoylsarcosine. ATP + N-Methylhydantoin + 2 H2O <=> ADP + Orthophosphate + N-Carbamoylsarcosine (R03187, EC 3.5.2.14). Catalysed by N-methylhydantoinase A: H4N58_03180, H4N58_05150; N-methylhydantoinase B: H4N58_03185, H4N58_05155.
- L-Glutamate 5-semialdehyde <=> L-Glutamate. L-Glutamate 5-semialdehyde + NAD+ + H2O <=> L-Glutamate + NADH + H+ (R00245, EC 1.2.1.88). Catalysed by RHH-type transcriptional regulator, proline utilization regulon repressor / proline dehydrogenase / delta 1-pyrroline-5-carboxylate dehydrogenase: H4N58_01100, H4N58_03090.
- 3'-Phosphoadenylyl sulfate <=> Adenylyl sulfate. 3'-Phosphoadenylyl sulfate + H2O <=> Adenylyl sulfate + Orthophosphate (R00508, EC 3.1.3.7). Catalysed by 3'(2'), 5'-bisphosphate nucleotidase: H4N58_04195.
- Parapyruvate <=> Pyruvate. Parapyruvate <=> 2 Pyruvate (R00008, EC 4.1.3.17). Catalysed by 4-hydroxy-4-methyl-2-oxoglutarate aldolase: H4N58_01860.
- sn-Glycerol 3-phosphate <=> Glycerol. sn-Glycerol 3-phosphate + H2O <=> Glycerol + Orthophosphate (R00841, EC 3.1.3.21). Catalysed by glycerol-1-phosphatase: H4N58_09390.
- sn-Glycerol 3-phosphate <=> Glycerone phosphate. sn-Glycerol 3-phosphate + NAD+ <=> Glycerone phosphate + NADH + H+ (R00842, EC 1.1.1.94). Catalysed by glycerol-3-phosphate dehydrogenase (NAD(P)+): H4N58_06965.
- sn-Glycerol 3-phosphate <=> Glycerone phosphate. sn-Glycerol 3-phosphate + NADP+ <=> Glycerone phosphate + NADPH + H+ (R00844, EC 1.1.1.94). Catalysed by glycerol-3-phosphate dehydrogenase (NAD(P)+): H4N58_06965.
- sn-Glycerol 3-phosphate <=> Glycerol. ATP + Glycerol <=> ADP + sn-Glycerol 3-phosphate (R00847, EC 2.7.1.30). Catalysed by glycerol kinase: glpK (H4N58_13720).
- sn-Glycerol 3-phosphate <=> Glycerone phosphate. sn-Glycerol 3-phosphate + FAD <=> Glycerone phosphate + FADH2 (R00848, EC 1.1.5.3). Catalysed by glycerol-3-phosphate dehydrogenase: H4N58_13715, H4N58_17250.
- Acylglycerone phosphate <=> O-Alkylglycerone phosphate. Acylglycerone phosphate + Long-chain alcohol <=> O-Alkylglycerone phosphate + Long-chain acid anion (R04311, EC 2.5.1.26). Catalysed by alkyldihydroxyacetonephosphate synthase: H4N58_04395, H4N58_17240.
- 1,2-Diacyl-sn-glycerol <=> Phosphatidate. ATP + 1,2-Diacyl-sn-glycerol <=> ADP + Phosphatidate (R02240, EC 2.7.1.107). Catalysed by diacylglycerol kinase (ATP): H4N58_17235, H4N58_18180.
- N-Acetyl-D-glucosamine 6-phosphate <=> D-Glucosamine 6-phosphate. N-Acetyl-D-glucosamine 6-phosphate + H2O <=> D-Glucosamine 6-phosphate + Acetate (R02059, EC 3.5.1.25). Catalysed by N-acetylglucosamine-6-phosphate deacetylase: nagA (H4N58_04770).
- cis-4-Hydroxy-D-proline <=> 1-Pyrroline-4-hydroxy-2-carboxylate. cis-4-Hydroxy-D-proline + Oxygen <=> 1-Pyrroline-4-hydroxy-2-carboxylate + Hydrogen peroxide (R04221, EC 1.4.3.3). Catalysed by D-amino-acid oxidase: H4N58_05990.
- Phytic acid <=> D-myo-Inositol 1,2,4,5,6-pentakisphosphate. Phytic acid + H2O <=> D-myo-Inositol 1,2,4,5,6-pentakisphosphate + Orthophosphate (R03371, EC 3.1.3.8). Catalysed by 3-phytase: H4N58_08260.
- Taurocholate <=> Cholic acid. Taurocholate + H2O <=> Cholic acid + Taurine (R02797, EC 3.5.1.24). Catalysed by choloylglycine hydrolase: H4N58_00060.
- Glycocholate <=> Cholic acid. Glycocholate + H2O <=> Cholic acid + Glycine (R05835, EC 3.5.1.24). Catalysed by choloylglycine hydrolase: H4N58_00060.
- CDP-diacylglycerol <=> Phosphatidylglycerophosphate. CDP-diacylglycerol + sn-Glycerol 3-phosphate <=> CMP + Phosphatidylglycerophosphate (R01801, EC 2.7.8.5). Catalysed by CDP-diacylglycerol---glycerol-3-phosphate 3-phosphatidyltransferase: pgsA (H4N58_12165).
- CDP-diacylglycerol + Phosphatidylglycerol <=> Cardiolipin. Phosphatidylglycerol + CDP-diacylglycerol <=> Cardiolipin + CMP (R02030, EC 2.7.8.41). Catalysed by cardiolipin synthase (CMP-forming): H4N58_09780.
- Cardiolipin <=> Phosphatidylglycerol. 2 Phosphatidylglycerol <=> Cardiolipin + Glycerol (R07390, EC 2.7.8.-). Catalysed by cardiolipin synthase A/B: cls (H4N58_05525), H4N58_12390.
- D-Glucose 6-phosphate <=> D-Glucose. ATP + D-Glucose <=> ADP + D-Glucose 6-phosphate (R00299, EC 2.7.1.2). Catalysed by glucokinase: H4N58_07625, H4N58_07630, H4N58_13025.
- D-Glucose 6-phosphate <=> D-Fructose 6-phosphate (R00771, EC 5.3.1.9). Catalysed by glucose-6-phosphate isomerase: H4N58_10950.
- D-Glucose 6-phosphate <=> 1D-myo-Inositol 3-phosphate (R07324, EC 5.5.1.4). Catalysed by myo-inositol-1-phosphate synthase: H4N58_20185.
- D-Ornithine <=> 5-Amino-2-oxopentanoic acid. D-Ornithine + H2O + Oxygen <=> 5-Amino-2-oxopentanoic acid + Ammonia + Hydrogen peroxide (R02457, EC 1.4.3.3). Catalysed by D-amino-acid oxidase: H4N58_05990.
